One subsystem of AGORA2 Staphylococcus epidermidis VCU125, a genome-scale metabolic model of Staphylococcus epidermidis VCU125, version 2.01: 3 reactions and 3 genes.

reaction | equation | compartment | EC | gene rule | PMID
D-arabino-3-Hexulose 6-phosphate formaldehyde-lyase | formaldehyde + D-ribulose 5-phosphate(2-) <=> D-arabino-6-Phospho-hex-3-ulose | cytosol | 4.1.2.43 | SEVCU125_RS04460 | -
6-phospho-3-hexuloisomerase | D-arabino-6-Phospho-hex-3-ulose <=> D-Fructose 6-phosphate | cytosol | 5.3.1.27 | SEVCU125_RS04465 | -
5,10-Methylenetetrahydromethanopterin: NADP+ Oxidoreductase | 5,10-Methylenetetrahydromethanopterin + NADP+ <=> 5,10-Methenyl-5,6,7,8-tetrahydromethanopterin + NADPH | cytosol | - | WP_002438089.1 | -

Genes: SEVCU125_RS04465, SEVCU125_RS04460, WP_002438089.1

Subsystem: Methane metabolism